One subsystem of KBase model GCF_000724775.3, a genome-scale metabolic model of Lysinibacillus fusiformis: 14 reactions and 22 genes.
The model file names no subsystems; reactions are grouped by the subsystem or pathway that their identifiers have in BiGG, VMH, KEGG or MetaCyc, so a group may be only a fragment of its pathway.

reaction | equation | compartment | EC | gene rule | PMID
(S)-1-pyrroline-5-carboxylate:NAD+ oxidoreductase | 2 H2O + NAD + 1-Pyrroline-5-carboxylate <-> NADH + L-Glutamate + H+ | cytosol | 1.5.1.12 | pruA and pruA | -
L-glutamine:D-fructose-6-phosphate isomerase (deaminating) | L-Glutamine + D-fructose-6-phosphate <-> L-Glutamate + D-Glucosamine phosphate | cytosol | 2.6.1.16 | glmS | -
L-Glutamate:NAD+ oxidoreductase (deaminating) | H2O + NAD + L-Glutamate <-> NADH + NH3 + 2-Oxoglutarate + H+ | cytosol | 1.4.1.2, 1.4.1.3, 1.4.1.4 | HR49_RS05440 | -
L-Glutamate:NADP+ oxidoreductase (deaminating) | H2O + NADP + L-Glutamate <-> NADPH + NH3 + 2-Oxoglutarate + H+ | cytosol | 1.4.1.3, 1.4.1.4 | gdhA | -
L-Aspartate:2-oxoglutarate aminotransferase | 2-Oxoglutarate + L-Aspartate <-> L-Glutamate + Oxaloacetate | cytosol | 2.6.1.1 | HR49_RS01885 and HR49_RS16065 and HR49_RS09145 and HR49_RS11320 and pdxR and pdxR | -
L-Glutamate:ammonia ligase (ADP-forming) | ATP + NH3 + L-Glutamate -> ADP + Phosphate + L-Glutamine + H+ | cytosol | 6.3.1.2 | glnA and glnA | -
L-Glutamine amidohydrolase | H2O + L-Glutamine -> NH3 + L-Glutamate | cytosol | 3.5.1.2, 3.5.1.38, 6.3.5.4 | HR49_RS08765 | -
L-Glutamate:NADP+ oxidoreductase (transaminating) | NADP + 2 L-Glutamate <-> NADPH + 2-Oxoglutarate + L-Glutamine + H+ | cytosol | 1.4.1.13 | HR49_RS12800 and HR49_RS20795 and HR49_RS15215 and HR49_RS01965 and HR49_RS16465 | -
L-Alanine:NAD+ oxidoreductase (deaminating) | H2O + NAD + L-Alanine <-> NADH + NH3 + Pyruvate + H+ | cytosol | 1.4.1.1 | ald | -
L-Asparagine amidohydrolase | H2O + L-Asparagine <-> NH3 + L-Aspartate | cytosol | 3.5.1.1, 3.5.1.38 | HR49_RS16695 | -
L-Aspartic acid:oxygen oxidoreductase (deaminating) | H2O + O2 + L-Aspartate -> NH3 + H2O2 + Oxaloacetate | cytosol | 1.4.3.16, 1.4.3.2 | nadB | -
L-Citrulline:L-aspartate ligase (AMP-forming) | ATP + L-Aspartate + Citrulline <-> PPi + AMP + 2 H+ + L-Argininosuccinate | cytosol | 6.3.4.5 | HR49_RS09460 | -
2-(Nomega-L-arginino)succinate arginine-lyase (fumarate-forming) | L-Argininosuccinate <-> L-Arginine + Fumarate | cytosol | 4.3.2.1 | argH and argH and argH | -
L-Aspartate ammonia-lyase | L-Aspartate <-> NH3 + Fumarate | cytosol | 3.5.1.38, 4.3.1.1 | aspA | -

Genes: nadB, argH, glmS, pruA, HR49_RS05440, glnA, HR49_RS08765, gdhA, ald, HR49_RS01885, HR49_RS16065, HR49_RS09145, HR49_RS11320, pdxR, HR49_RS09460, HR49_RS12800, HR49_RS20795, HR49_RS15215, HR49_RS01965, HR49_RS16465, HR49_RS16695, aspA

Subsystem: Alanine, aspartate and glutamate metabolism